# De Novo Triacylglycerol Biosynthesis TG(i-20:0/17:0/12:0) (PW165518)

Organism: Bos taurus
Category: Metabolic
Propagated by homology from PW040916

## Description
A triglyceride (TG, triacylglycerol, TAG, or triacylglyceride) is an ester derived from glycerol and three fatty acids. Triglycerides are the main constituents of body fat in humans and other animals, as well as vegetable fat. They are also present in the blood to enable the bidirectional transference of adipose fat and blood glucose from the liver, and are a major component of human skin oils. (Wikipedia) De novo biosynthesis of triglycerides is also known as the phosphatidic acid pathway, and it is mainly associated with the liver and adipose tissue. All membrane-localized enzymes are coloured dark green in the image. First, dihydroxyacetone phosphate (or glycerone phosphate) from glycolysis is used by the cytosolic enzyme glycerol-3-phosphate dehydrogenase [NAD(+)] to synthesize sn-glycerol 3-phosphate. Second, the mitochondrial outer membrane enzyme glycerol-3-phosphate acyltransferase esterifies an acyl-group to the sn-1 position of sn-glycerol 3-phosphate to form 1-acyl-sn-glycerol 3-phosphate (lysophosphatidic acid or LPA). The next three steps are localized to the endoplasmic reticulum membrane. The enzyme 1-acyl-sn-glycerol-3-phosphate acyltransferase converts LPA into phosphatidic acid (1,2-diacyl-sn-glycerol 3-phosphate) by esterifying an acyl-group to the sn-2 position of the glycerol backbone. Next, magnesium-dependent phosphatidate phosphatase catalyzes the conversion of phosphatidic acid into diacylglycerol. Last, the enzyme diacylglycerol O-acyltransferase synthesizes triacylglycerol from diacylglycerol and a fatty acyl-CoA.

## Proteins
Glycerol-3-phosphate dehydrogenase [NAD(+)], cytoplasmic (GPD1, Q5EA88)

## Metabolites
Coenzyme A; DG(i-20:0/17:0/0:0); Dihydroxyacetone phosphate; Glycerol 3-phosphate; Heptadecanoyl-CoA; Hydrogen Ion; Isoeicosanoyl-CoA; Lauroyl-CoA; LysoPA(i-20:0/0:0); NAD; NADH; PA(i-20:0/17:0); Phosphate; TG(i-20:0/17:0/12:0); Water

## Reactions among these elements
1. Dihydroxyacetone phosphate + NADH => Glycerol 3-phosphate + NAD; catalyst: Glycerol-3-phosphate dehydrogenase [NAD(+)], cytoplasmic (GPD1)
2. Isoeicosanoyl-CoA + Glycerol 3-phosphate => Coenzyme A + LysoPA(i-20:0/0:0); catalyst: Glycerol-3-phosphate acyltransferase (GNPAT)
3. LysoPA(i-20:0/0:0) + Heptadecanoyl-CoA => Coenzyme A + PA(i-20:0/17:0); catalyst: 1-Acyl-sn-glycerol-3-phosphate acyltransferase (AGPAT1)
4. PA(i-20:0/17:0) + Water => DG(i-20:0/17:0/0:0) + Phosphate; catalyst: Phosphatidate phosphatase
5. DG(i-20:0/17:0/0:0) + Lauroyl-CoA => TG(i-20:0/17:0/12:0) + Coenzyme A; catalyst: Diacylglycerol O-acyltransferase